Fructose and mannose metabolism in Bacteroides thetaiotaomicron
Subsystem of Bacteroides_thetaiotaomicron_VPI-5482_SEED_model (mikacashman/CallingApp), a genome-scale metabolic model of Bacteroides thetaiotaomicron. It holds 9 reactions and 10 genes.
The model file names no subsystems; reactions are grouped by the subsystem or pathway that their identifiers have in BiGG, VMH, KEGG or MetaCyc, so a group may be only a fragment of its pathway.

1. GDP-L-fucose:NADP+ 4-oxidoreductase (3,5-epimerizing), EC 1.1.1.271
   NADP + GDP-L-fucose ⇌ H+ + GDP-4-dehydro-D-rhamnose + NADPH  (cytosol_0)
   Genes: kb|g.436.peg.945

2. GTP:alpha-D-mannose-1-phosphate guanylyltransferase, EC 2.7.7.13
   D-Mannose1-phosphate + GTP ⇌ GDP-mannose + PPi  (cytosol_0)
   Genes: kb|g.436.peg.4541 or kb|g.436.peg.1649

3. D-Fructose 1-phosphate D-glyceraldehyde-3-phosphate-lyase, EC 4.1.2.13
   D-fructose-1-phosphate ⇌ D-Glyceraldehyde + Glycerone-phosphate  (cytosol_0)
   Genes: kb|g.436.peg.304

4. L-Fuculose-1-phosphate lactaldehyde-lyase, EC 4.1.2.17
   L-Fuculose1-phosphate ⇌ L-Lactaldehyde + Glycerone-phosphate  (cytosol_0)
   Genes: kb|g.436.peg.318

5. L-Rhamnulose-1-phosphate lactaldehyde-lyase, EC 4.1.2.19
   L-Rhamnulose 1-phosphate ⇌ L-Lactaldehyde + Glycerone-phosphate  (cytosol_0)
   Genes: kb|g.436.peg.3205

6. L-Rhamnose ketol-isomerase, EC 5.3.1.14
   L-Rhamnose ⇌ L-Rhamnulose  (cytosol_0)
   Genes: kb|g.436.peg.3028

7. ATP:L-rhamnulose 1-phosphotransferase, EC 2.7.1.5
   ATP + L-Rhamnulose ⇌ L-Rhamnulose 1-phosphate + ADP  (cytosol_0)
   Genes: kb|g.436.peg.3435

8. L-Fucose ketol-isomerase, EC 5.3.1.25, 5.3.1.3
   L-Fucose ⇌ L-Fuculose  (cytosol_0)
   Genes: kb|g.436.peg.84

9. ATP:L-fuculose 1-phosphotransferase, EC 2.7.1.51
   ATP + L-Fuculose ⇌ L-Fuculose1-phosphate + ADP  (cytosol_0)
   Genes: kb|g.436.peg.463

Genes: kb|g.436.peg.945, kb|g.436.peg.3435, kb|g.436.peg.4541, kb|g.436.peg.1649, kb|g.436.peg.463, kb|g.436.peg.304, kb|g.436.peg.3028, kb|g.436.peg.84, kb|g.436.peg.318, kb|g.436.peg.3205